One subsystem of Generated by homology with MetaCyc database (JunGeng/Microbiota-D3), a genome-scale metabolic model of Amedibacillus dolichus DSM 3991: 6 reactions and 7 genes.

1. fructose-bisphosphate aldolase;fructose-1,6-bisphosphate aldolase;D-fructose-1,6-bisphosphate D-glyceraldehyde-3-phosphate-lyase (glycerone-phosphate-forming);fructose bisphosphate aldolase;D-fructose 1,6-bisphosphate aldolase, EC 4.1.2.13
   beta-D-fructose 1,6-bisphosphate <=> glycerone phosphate + D-glyceraldehyde 3-phosphate  (system)
   Genes: fba [WP_004798360.1]
   Rhea 14732; KEGG R01068

2. triose phosphate isomerase;D-glyceraldehyde-3-phosphate aldose-ketose-isomerase;triosephosphate isomerase;triose-phosphate isomerase, EC 5.3.1.1
   D-glyceraldehyde 3-phosphate <=> glycerone phosphate  (system)
   Genes: tpiA [WP_004800747.1]
   Rhea 18588; KEGG R01015

3. 2,3-bisphosphoglycerate-independent phosphoglycerate mutase;2,3-bisphosphoglycerate-dependent phosphoglycerate mutase;cofactor-independent phosphoglycerate mutase, EC 5.4.2.12
   2-phospho-D-glycerate <=> 3-phospho-D-glycerate  (system)
   Genes: EUBDOL_RS02520 [WP_004798158.1] or gpmI [WP_004798997.1]
   Rhea 15904; KEGG R01518

4. enolase;phosphoglycerate enolase;phosphopyruvate hydratase, EC 4.2.1.11
   2-phospho-D-glycerate <=> phosphoenolpyruvate + H2O  (system)
   Genes: eno [WP_004800932.1]
   Rhea 10167; KEGG R00658

5. pyruvate kinase, EC 2.7.1.40
   ADP + phosphoenolpyruvate + H+ => ATP + pyruvate  (system)
   Genes: pyk [WP_004797893.1]
   Rhea 18157; KEGG R00200

6. phosphohexose isomerase;phosphoglucose isomerase;glucose-6-phosphate isomerase;Glucose-6-phosphate isomerase;glucose 6-phosphate isomerase, EC 5.3.1.9
   D-glucose-6-phosphate <=> beta-D-fructofuranose 6-phosphate  (system)
   Genes: EUBDOL_RS07245 [WP_004800133.1]
   Rhea 11819; KEGG R00771

Subsystem: glycolysis V (Pyrococcus)